S. cerevisiae genome-scale model (desmondlun/MOST): Glyoxalate and dicarboxylate metabolism
Organism: an organism or community that the file does not name
3 reactions.

- (R)-S-lactoylglutathione => (R)-lactate + glutathione in the mitochondria. Hydroxyacylglutathione hydrolase, mitochondrial (EC 3.1.2.6), no gene assigned.
- glutathione + methylglyoxal <=> (R)-S-lactoylglutathione in the cytosol. Lactoylglutathione lyase (EC 4.4.1.5), no gene assigned.
- (R)-S-lactoylglutathione => (R)-lactate + glutathione in the cytosol. Hydroxyacylglutathione hydrolase, cytoplasmic isozyme (EC 3.1.2.6), no gene assigned.